De Novo Triacylglycerol Biosynthesis TG(22:0/a-21:0/i-13:0) (SMP0102652, PW103692)

Organism: Mus musculus
Category: Metabolic

Summary:
A triglyceride (TG, triacylglycerol, TAG, or triacylglyceride) is an ester derived from glycerol and three fatty acids. Triglycerides are the main constituents of body fat in humans and other animals, as well as vegetable fat. They are also present in the blood to enable the bidirectional transference of adipose fat and blood glucose from the liver, and are a major component of human skin oils (Wikipedia). De novo biosynthesis of triglycerides is also known as the phosphatidic acid pathway, and it is mainly associated with the liver and adipose tissue. All membrane-localized enzymes are coloured dark green in the image. First, dihydroxyacetone phosphate (or glycerone phosphate) from glycolysis is used by the cytosolic enzyme glycerol-3-phosphate dehydrogenase [NAD(+)] to synthesize sn-glycerol 3-phosphate. Second, the mitochondrial outer membrane enzyme glycerol-3-phosphate acyltransferase esterifies an acyl-group to the sn-1 position of sn-glycerol 3-phosphate to form 1-acyl-sn-glycerol 3-phosphate (lysophosphatidic acid or LPA). The next three steps are localized to the endoplasmic reticulum membrane. The enzyme 1-acyl-sn-glycerol-3-phosphate acyltransferase converts LPA into phosphatidic acid (1,2-diacyl-sn-glycerol 3-phosphate) by esterifying an acyl-group to the sn-2 position of the glycerol backbone. Next, magnesium-dependent phosphatidate phosphatase catalyzes the conversion of phosphatidic acid into diacylglycerol. Last, the enzyme diacylglycerol O-acyltransferase synthesizes triacylglycerol from diacylglycerol and a fatty acyl-CoA.

Reactions and transport:
1. NADH + Dihydroxyacetone phosphate + Hydrogen Ion => NAD + Glycerol 3-phosphate; enzyme: Glycerol-3-phosphate dehydrogenase [NAD(+)], cytoplasmic (Gpd1)
2. Docosanoyl-CoA + Glycerol 3-phosphate => Coenzyme A + LPA(22:0/0:0); enzyme: Glycerol-3-phosphate acyltransferase 1, mitochondrial (Gpam)
3. Transport: LPA(22:0/0:0) [Mitochondrial Outer Membrane] => LPA(22:0/0:0) [Endoplasmic Reticulum Membrane]
4. Anteisoheneicosanoyl-CoA + LPA(22:0/0:0) => Coenzyme A + PA(22:0/a-21:0); enzyme: 1-acyl-sn-glycerol-3-phosphate acyltransferase beta (Agpat2)
5. Water + PA(22:0/a-21:0) => DG(22:0/a-21:0/0:0) + Phosphate; enzyme: Phosphatidate phosphatase LPIN1 (Lpin1)
6. DG(22:0/a-21:0/0:0) + Isotridecanoyl-CoA => Coenzyme A + TG(22:0/a-21:0/i-13:0); enzyme: Diacylglycerol O-acyltransferase 1 (Dgat1)

Linked pathways:
Glycolysis via Dihydroxyacetone phosphate

Proteins:
Diacylglycerol O-acyltransferase 1 (Dgat1, Q9Z2A7); Glycerol-3-phosphate acyltransferase 1, mitochondrial (Gpam, Q61586); Phosphatidate phosphatase LPIN1 (Lpin1, Q91ZP3); 1-acyl-sn-glycerol-3-phosphate acyltransferase beta (Agpat2, Q8K3K7); Glycerol-3-phosphate dehydrogenase [NAD(+)], cytoplasmic (Gpd1, P13707)

Metabolites:
Anteisoheneicosanoyl-CoA; Coenzyme A; DG(22:0/a-21:0/0:0); Dihydroxyacetone phosphate; Docosanoyl-CoA; Glycerol 3-phosphate; Hydrogen Ion; Isotridecanoyl-CoA; LPA(22:0/0:0); NAD; NADH; PA(22:0/a-21:0); Phosphate; TG(22:0/a-21:0/i-13:0); Water